KBase model GCF_000612055.1: genome-scale metabolic model of Trueperella pyogenes

The model has 998 reactions, 907 metabolites and 561 genes. Metabolites by compartment: cytosol 813, extracellular space 94.
The model file names no subsystems; reactions are grouped by the subsystem or pathway that their identifiers have in BiGG, VMH, KEGG or MetaCyc, so a group may be only a fragment of its pathway.

Subsystems (reactions, genes):
- Reactions with no subsystem: 177, 153
- Exchange and demand reactions: 96, 0
- Glycerophospholipid metabolism: 73, 12
- Transport: 63, 50
- Purine metabolism: 57, 43
- Pyrimidine metabolism: 53, 34
- Transport, Inner Membrane: 27, 35
- Porphyrin and chlorophyll metabolism: 18, 5
- Glycolysis / Gluconeogenesis: 17, 18
- Phenylalanine, tyrosine and tryptophan biosynthesis: 17, 10
- Glycine, serine and threonine metabolism: 16, 15
- Lipopolysaccharide biosynthesis: 16, 0
- Oxidative Phosphorylation: 14, 17
- Ubiquinone and other terpenoid-quinone biosynthesis: 14, 10
- Nicotinate and nicotinamide metabolism: 13, 13
- Amino sugar and nucleotide sugar metabolism: 13, 15
- Pentose phosphate pathway: 13, 15
- Terpenoid backbone biosynthesis: 12, 6
- Folate biosynthesis: 11, 4
- Cysteine and methionine metabolism: 11, 8
- Pantothenate and CoA biosynthesis: 11, 7
- Arginine and proline metabolism: 11, 5
- Citrate cycle (TCA cycle): 10, 9
- Pentose and glucuronate interconversions: 10, 11
- Histidine metabolism: 10, 11
- Lipopolysaccharide Biosynthesis / Recycling: 10, 0
- Riboflavin metabolism: 9, 1
- Galactose metabolism: 8, 5
- Peptidoglycan biosynthesis: 7, 5
- Starch and sucrose metabolism: 7, 8
- Streptomycin biosynthesis: 7, 9
- Alternate Carbon Metabolism: 7, 6
- Alanine, aspartate and glutamate metabolism: 7, 9
- Inorganic Ion Transport and Metabolism: 6, 8
- Fatty acid biosynthesis: 6, 6
- Inositol phosphate metabolism: 6, 6
- Valine, leucine and isoleucine degradation: 6, 2
- One carbon pool by folate: 6, 3
- Lysine biosynthesis: 6, 3
- Transport, extracellular: 5, 4
- Valine, leucine and isoleucine biosynthesis: 5, 3
- Cofactor and Prosthetic Group Biosynthesis: 5, 3
- Pyruvate metabolism: 5, 7
- Vitamin B6 metabolism: 4, 5
- Propanoate metabolism: 4, 5
- Fructose and mannose metabolism: 4, 5
- Thiamine metabolism: 4, 2
- beta-Alanine metabolism: 3, 3
- D-Glutamine and D-glutamate metabolism: 3, 3
- Glyoxylate and dicarboxylate metabolism: 3, 3
- Glycerolipid metabolism: 3, 6
- Methane metabolism: 2, 3
- glycerol-3-phosphate to cytochrome bo oxidase electron transfer: 2, 2
- Taurine and hypotaurine metabolism: 2, 2
- Carbon fixation in photosynthetic organisms: 2, 3
- superpathway of chorismate metabolism: 2, 1
- Citric Acid Cycle: 2, 4
- Glutathione metabolism: 2, 6
- D-Alanine metabolism: 2, 1
- aerobic respiration I (cytochrome c): 2, 5
- long-chain fatty acid activation: 2, 5
- Lipid A-core biosynthesis (E. coli K-12): 2, 0
- Fatty acid synthesis: 2, 0
- S-adenosyl-L-methionine cycle I: 1, 1
- (aminomethyl)phosphonate degradation: 1, 1
- Cysteine Metabolism: 1, 1
- Transport, Vacuolar: 1, 0
- Purine and Pyrimidine Biosynthesis: 1, 1
- glycerol degradation I: 1, 1
- Butirosin and neomycin biosynthesis: 1, 1
- Teichoic acid biosynthesis: 1, 1
- Peptidoglycan Metabolism: 1, 2
- 1,3-propanediol biosynthesis (engineered): 1, 2
- superoxide radicals degradation: 1, 1
- Lysine degradation: 1, 0
- Oxidoreduction of electron transfer metabolites: 1, 14
- glycerol degradation V: 1, 3
- heterolactic fermentation: 1, 1
- ATP biosynthesis: 1, 4
- Carbohydrates and related molecules: 1, 1
- Butanoate metabolism: 1, 5
- ophiobolin F biosynthesis: 1, 1
- enterobacterial common antigen biosynthesis: 1, 1
- Quinone Biosynthesis: 1, 1
- Carbon fixation pathways in prokaryotes: 1, 4
- superpathway of cytosolic glycolysis (plants), pyruvate dehydrogenase and TCA cycle: 1, 1
- Channel-type facilitator: 1, 6
- Inositol Metabolism: 1, 1
- Nucleotide Metabolism: 1, 1
- superpathway of histidine, purine, and pyrimidine biosynthesis: 1, 1
- Transport, Outer Membrane Porin: 1, 1
- Respiration: 1, 1
- sedoheptulose bisphosphate bypass: 1, 1
- pentose phosphate pathway (oxidative branch) I: 1, 1
- Fatty acid activation: 1, 5
- Phenylalanine metabolism: 1, 2
- Alanine and Aspartate Metabolism: 1, 0
- Valine, leucine, and isoleucine metabolism: 1, 0
- L-lysine biosynthesis I: 1, 0
- Toluene degradation: 1, 0
- Cell Envelope Biosynthesis: 1, 0
- Fatty Acid Degradation: 1, 0
- Fatty Acid Metabolism: 1, 0
- L-isoleucine degradation I: 1, 0
- L-leucine degradation I: 1, 0
- Nitrogen metabolism: 1, 0
- Membrane Lipid Metabolism: 1, 0
- D-arabinose degradation II: 1, 0

Biomass reaction GramNegativeBiomass auto biomass: 35.5403 H2O + 40.1102 ATP + 0.00309647 NAD + 0.00309647 NADP + 0.00309647 CoA + 0.00309647 FAD + 0.00309647 Pyridoxal phosphate + 0.00309647 S-Adenosyl-L-methionine + 0.219088 L-Glutamate + 0.00309647 Heme + 0.00309647 Mn2+ + 0.50987 Glycine + 0.00309647 Zn2+ + 0.427934 L-Alanine + 0.135407 GTP + 0.285438 L-Lysine + 0.200831 L-Aspartate + 0.00309647 GSH + 0.00309647 Sulfate + 0.246697 L-Arginine + 0.0841036 CTP + 0.219088 L-Glutamine + 0.179456 L-Serine + 0.00309647 TPP + 0.00309647 Cu2+ + 0.127801 L-Methionine + 0.0908319 UTP + 0.00309647 Ca2+ + 0.0472019 L-Tryptophan + 0.154519 L-Phenylalanine + 0.120677 L-Tyrosine + 0.0761465 L-Cysteine + 0.00309647 Tetrahydrofolate + 0.00309647 Cl- + 0.375389 L-Leucine + 0.0129755 dATP + 0.00309647 Putrescine + 0.0792636 L-Histidine + 0.184355 L-Proline + 0.200831 L-Asparagine + 0.00309647 Co2+ + 0.352233 L-Valine + 0.211073 L-Threonine + 0.00309647 Calomide + 0.00309647 10-Formyltetrahydrofolate + 0.00309647 K+ + 0.00309647 Riboflavin + 0.0190627 dGTP + 0.00309647 Mg + 0.00309647 Spermidine + 0.241799 L-Isoleucine + 0.00309647 5-Methyltetrahydrofolate + 0.0190627 dCTP + 0.0129755 TTP + 0.00309647 Siroheme + 0.0250106 Bactoprenyl diphosphate + 0.00309647 Fe2+ + 0.00309647 fe3 + 0.00309647 ACP + 0.00309647 2-Demethylmenaquinone 8 + 0.0250106 core oligosaccharide lipid A + 0.00309647 Menaquinone 8 + 0.010648 phosphatidylethanolamine dioctadecanoyl + 0.010648 Phosphatidylglycerol dioctadecanoyl + 0.00309647 Ubiquinone-8 + 0.0250106 Peptidoglycan polymer (n subunits) + 0.010648 Diisoheptadecanoylphosphatidylethanolamine + 0.010648 Dianteisoheptadecanoylphosphatidylethanolamine + 0.010648 Diisoheptadecanoylphosphatidylglycerol + 0.010648 Dianteisoheptadecanoylphosphatidylglycerol + 0.010648 Stearoylcardiolipin (B. subtilis) + 0.010648 Isoheptadecanoylcardiolipin (B. subtilis) + 0.010648 Anteisoheptadecanoylcardiolipin (B. subtilis) + Protein biosynthesis + DNA replication + RNA transcription => 40 ADP + 39.9969 Phosphate + 0.484594 PPi + 40 H+ + 0.00309647 Dimethylbenzimidazole + 0.00309647 Cobinamide + Biomass + 0.00309647 apo-ACP + 0.0250106 Peptidoglycan polymer (n-1 subunits)